One subsystem of Enterobacter-Hormaechei (paromita98/RECONSTRUCTION-OF-GENOME-SCALE-METABOLIC-MODEL), a genome-scale metabolic model of Enterobacter hormaechei: 7 reactions and 1 gene.

reaction | equation | compartment | EC | gene rule | PMID
Retinyl-palmitate palmitohydrolase | H2O + Retinol palmitate <-> H+ + Palmitate + Retinol | cytosol | 3.1.1.1 | NZ_CP035385_1_887085_888326 | -
cocaine benzoylhydrolase | H2O + Cocaine <-> H+ + Benzoate + Methyl ecgonine | cytosol | 3.1.1.1 | NZ_CP035385_1_887085_888326 | -
Lidocaine amidohydrolase | H2O + Lidocaine <-> H+ + 2,6-DMA + N,N-Diethylglycine | cytosol | 3.1.1.1 | NZ_CP035385_1_887085_888326 | -
Monoethylglycinexylidide amidohydrolase | H2O + Monoethylglycinexylidide <-> H+ + N-Ethylglycine + 2,6-DMA | cytosol | 3.1.1.1 | NZ_CP035385_1_887085_888326 | -
capecitabine hydrolase | H2O + Capecitabine -> CO2 + 5'-Deoxy-5-fluorocytidine + 1-Pentanol | cytosol | 3.1.1.1 | NZ_CP035385_1_887085_888326 | -
rxn12028 | H2O + Irinotecan <-> H+ + SN-38 + 1,4'-Bipiperidine-1'-carboxylic acid | cytosol | 3.1.1.1 | NZ_CP035385_1_887085_888326 | -
rxn12030 | H2O + NPC <-> H+ + SN-38 + 4-Amino-1-piperidinecarboxylic acid | cytosol | 3.1.1.1 | NZ_CP035385_1_887085_888326 | -

Subsystem: methylsalicylate degradation